Cardiolipin Biosynthesis CL(18:4(6Z,9Z,12Z,15Z)/14:0/20:4(5Z,8Z,11Z,14Z)/18:2(9Z,12Z)) (SMP0659515)

Organism: Rattus norvegicus
Category: Metabolite Pathway / Metabolic
Propagated by homology from S

Description:
Cardiolipin (CL) is an important component of the inner mitochondrial membrane where it constitutes about 20% of the total lipid composition. It is essential for the optimal function of numerous enzymes that are involved in mitochondrial energy metabolism (Wikipedia). Cardiolipin biosynthesis occurs mainly in the mitochondria, but there also exists an alternative synthesis route for CDP-diacylglycerol that takes place in the endoplasmic reticulum. This second route may supplement this pathway. All membrane-localized enzymes are coloured dark green in the image. First, dihydroxyacetone phosphate (or glycerone phosphate) from glycolysis is used by the cytosolic enzyme glycerol-3-phosphate dehydrogenase [NAD(+)] to synthesize sn-glycerol 3-phosphate. Second, the mitochondrial outer membrane enzyme glycerol-3-phosphate acyltransferase esterifies an acyl-group to the sn-1 position of sn-glycerol 3-phosphate to form 1-acyl-sn-glycerol 3-phosphate (lysophosphatidic acid or LPA). Third, the enzyme 1-acyl-sn-glycerol-3-phosphate acyltransferase converts LPA into phosphatidic acid (PA or 1,2-diacyl-sn-glycerol 3-phosphate) by esterifying an acyl-group to the sn-2 position of the glycerol backbone. PA is then transferred to the inner mitochondrial membrane to continue cardiolipin synthesis. Fourth, magnesium-dependent phosphatidate cytidylyltransferase catalyzes the conversion of PA into CDP-diacylglycerol. Fifth, CDP-diacylglycerol--glycerol-3-phosphate 3-phosphatidyltransferase synthesizes phosphatidylglycerophosphate (PGP). Sixth, phosphatidylglycerophosphatase and protein-tyrosine phosphatase dephosphorylates PGP to form phosphatidylglycerol (PG). Last, cardiolipin synthase catalyzes the synthesis of cardiolipin by transferring a phosphatidyl group from a second CDP-diacylglycerol to PG. It requires a divalent metal cation cofactor.

References:
PMID 15057822, PMID 22673903, PMID 15489334, PMID 15632090